Pathway: Metabolic pathways - Candidatus Desulforudis audaxviator (part 1 of 5)
KEGG pathway dau01100
Organism: Candidatus Desulforudis audaxviator (Prokaryotes > Bacteria > Clostridia > Desulforudis)
The steps and any description are KEGG's general ones. This genome's genes are matched to them by orthology.
Class: Pathway map

## Fatty acid biosynthesis, elongation (module M00083, complete in this genome)
Step 1: Acetyl-[acyl-carrier protein] + Malonyl-[acyl-carrier protein] <=> Acetoacetyl-[acp]. Acetyl-[acyl-carrier protein] + Malonyl-[acyl-carrier protein] <=> Acetoacetyl-[acp] + CO2 + Acyl-carrier protein (R04355, EC 2.3.1.179). Catalysed by 3-oxoacyl-[acyl-carrier-protein] synthase II: Daud_0644, Daud_0674.
Step 2: Acetoacetyl-[acp] <=> (3R)-3-Hydroxybutanoyl-[acyl-carrier protein]. (3R)-3-Hydroxybutanoyl-[acyl-carrier protein] + NADP+ <=> Acetoacetyl-[acp] + NADPH + H+ (R04533, EC 1.1.1.100). Catalysed by 3-oxoacyl-[acyl-carrier protein] reductase: Daud_0642.
Step 3: (3R)-3-Hydroxybutanoyl-[acyl-carrier protein] <=> But-2-enoyl-[acyl-carrier protein]. (3R)-3-Hydroxybutanoyl-[acyl-carrier protein] <=> But-2-enoyl-[acyl-carrier protein] + H2O (R04428, EC 4.2.1.59). Catalysed by 3-hydroxyacyl-[acyl-carrier-protein] dehydratase: Daud_2093.
Step 4: But-2-enoyl-[acyl-carrier protein] <=> Butyryl-[acp]. Butyryl-[acp] + NAD+ <=> But-2-enoyl-[acyl-carrier protein] + NADH + H+ (R04429, EC 1.3.1.9). Catalysed by enoyl-[acyl-carrier protein] reductase II: Daud_0640.
Step 5: Butyryl-[acp] + Malonyl-[acyl-carrier protein] <=> 3-Oxohexanoyl-[acp]. Butyryl-[acp] + Malonyl-[acyl-carrier protein] <=> 3-Oxohexanoyl-[acp] + CO2 + Acyl-carrier protein (R04952, EC 2.3.1.179). Catalysed by 3-oxoacyl-[acyl-carrier-protein] synthase II: Daud_0644, Daud_0674.
Step 6: 3-Oxohexanoyl-[acp] <=> (3R)-3-Hydroxyhexanoyl-[acyl-carrier protein]. (3R)-3-Hydroxyhexanoyl-[acyl-carrier protein] + NADP+ <=> 3-Oxohexanoyl-[acp] + NADPH + H+ (R04953, EC 1.1.1.100). Catalysed by 3-oxoacyl-[acyl-carrier protein] reductase: Daud_0642.
Step 7: (3R)-3-Hydroxyhexanoyl-[acyl-carrier protein] <=> trans-Hex-2-enoyl-[acp]. (3R)-3-Hydroxyhexanoyl-[acyl-carrier protein] <=> trans-Hex-2-enoyl-[acp] + H2O (R04954, EC 4.2.1.59). Catalysed by 3-hydroxyacyl-[acyl-carrier-protein] dehydratase: Daud_2093.
Step 8: trans-Hex-2-enoyl-[acp] <=> Hexanoyl-[acp]. Hexanoyl-[acp] + NAD+ <=> trans-Hex-2-enoyl-[acp] + NADH + H+ (R04955, EC 1.3.1.9). Catalysed by enoyl-[acyl-carrier protein] reductase II: Daud_0640.
Step 9: Hexanoyl-[acp] + Malonyl-[acyl-carrier protein] <=> 3-Oxooctanoyl-[acp]. Hexanoyl-[acp] + Malonyl-[acyl-carrier protein] <=> 3-Oxooctanoyl-[acp] + CO2 + Acyl-carrier protein (R04957, EC 2.3.1.179). Catalysed by 3-oxoacyl-[acyl-carrier-protein] synthase II: Daud_0644, Daud_0674.
Step 10: 3-Oxooctanoyl-[acp] <=> (3R)-3-Hydroxyoctanoyl-[acyl-carrier protein]. (3R)-3-Hydroxyoctanoyl-[acyl-carrier protein] + NADP+ <=> 3-Oxooctanoyl-[acp] + NADPH + H+ (R04536, EC 1.1.1.100). Catalysed by 3-oxoacyl-[acyl-carrier protein] reductase: Daud_0642.
Step 11: (3R)-3-Hydroxyoctanoyl-[acyl-carrier protein] <=> trans-Oct-2-enoyl-[acp]. (3R)-3-Hydroxyoctanoyl-[acyl-carrier protein] <=> trans-Oct-2-enoyl-[acp] + H2O (R04537, EC 4.2.1.59). Catalysed by 3-hydroxyacyl-[acyl-carrier-protein] dehydratase: Daud_2093.
Step 12: trans-Oct-2-enoyl-[acp] <=> Octanoyl-[acp]. Octanoyl-[acp] + NAD+ <=> trans-Oct-2-enoyl-[acp] + NADH + H+ (R04958, EC 1.3.1.9). Catalysed by enoyl-[acyl-carrier protein] reductase II: Daud_0640.
Step 13: Octanoyl-[acp] + Malonyl-[acyl-carrier protein] <=> 3-Oxodecanoyl-[acp]. Octanoyl-[acp] + Malonyl-[acyl-carrier protein] <=> 3-Oxodecanoyl-[acp] + CO2 + Acyl-carrier protein (R04960, EC 2.3.1.179). Catalysed by 3-oxoacyl-[acyl-carrier-protein] synthase II: Daud_0644, Daud_0674.
Step 14: 3-Oxodecanoyl-[acp] <=> (3R)-3-Hydroxydecanoyl-[acyl-carrier protein]. (3R)-3-Hydroxydecanoyl-[acyl-carrier protein] + NADP+ <=> 3-Oxodecanoyl-[acp] + NADPH (R04534, EC 1.1.1.100). Catalysed by 3-oxoacyl-[acyl-carrier protein] reductase: Daud_0642.
Step 15: (3R)-3-Hydroxydecanoyl-[acyl-carrier protein] <=> trans-Dec-2-enoyl-[acp]. (3R)-3-Hydroxydecanoyl-[acyl-carrier protein] <=> trans-Dec-2-enoyl-[acp] + H2O (R04535, EC 4.2.1.59). Catalysed by 3-hydroxyacyl-[acyl-carrier-protein] dehydratase: Daud_2093.
Step 16: trans-Dec-2-enoyl-[acp] <=> Decanoyl-[acp]. Decanoyl-[acp] + NAD+ <=> trans-Dec-2-enoyl-[acp] + NADH + H+ (R04961, EC 1.3.1.9). Catalysed by enoyl-[acyl-carrier protein] reductase II: Daud_0640.
Step 17: Decanoyl-[acp] + Malonyl-[acyl-carrier protein] <=> 3-Oxododecanoyl-[acp]. Decanoyl-[acp] + Malonyl-[acyl-carrier protein] <=> 3-Oxododecanoyl-[acp] + CO2 + Acyl-carrier protein (R04963, EC 2.3.1.179). Catalysed by 3-oxoacyl-[acyl-carrier-protein] synthase II: Daud_0644, Daud_0674.
Step 18: 3-Oxododecanoyl-[acp] <=> (3R)-3-Hydroxydodecanoyl-[acyl-carrier protein]. (3R)-3-Hydroxydodecanoyl-[acyl-carrier protein] + NADP+ <=> 3-Oxododecanoyl-[acp] + NADPH + H+ (R04964, EC 1.1.1.100). Catalysed by 3-oxoacyl-[acyl-carrier protein] reductase: Daud_0642.
Step 19: (3R)-3-Hydroxydodecanoyl-[acyl-carrier protein] <=> trans-Dodec-2-enoyl-[acp]. (3R)-3-Hydroxydodecanoyl-[acyl-carrier protein] <=> trans-Dodec-2-enoyl-[acp] + H2O (R04965, EC 4.2.1.59). Catalysed by 3-hydroxyacyl-[acyl-carrier-protein] dehydratase: Daud_2093.
Step 20: trans-Dodec-2-enoyl-[acp] <=> Dodecanoyl-[acyl-carrier protein]. Dodecanoyl-[acyl-carrier protein] + NAD+ <=> trans-Dodec-2-enoyl-[acp] + NADH + H+ (R04724, EC 1.3.1.9). Catalysed by enoyl-[acyl-carrier protein] reductase II: Daud_0640.
Step 21: Dodecanoyl-[acyl-carrier protein] + Malonyl-[acyl-carrier protein] <=> 3-Oxotetradecanoyl-[acp]. Dodecanoyl-[acyl-carrier protein] + Malonyl-[acyl-carrier protein] <=> 3-Oxotetradecanoyl-[acp] + CO2 + Acyl-carrier protein (R04726, EC 2.3.1.179). Catalysed by 3-oxoacyl-[acyl-carrier-protein] synthase II: Daud_0644, Daud_0674.
Step 22: 3-Oxotetradecanoyl-[acp] <=> (3R)-3-Hydroxytetradecanoyl-[acyl-carrier protein]. (3R)-3-Hydroxytetradecanoyl-[acyl-carrier protein] + NADP+ <=> 3-Oxotetradecanoyl-[acp] + NADPH + H+ (R04566, EC 1.1.1.100). Catalysed by 3-oxoacyl-[acyl-carrier protein] reductase: Daud_0642.
Step 23: (3R)-3-Hydroxytetradecanoyl-[acyl-carrier protein] <=> trans-Tetradec-2-enoyl-[acp]. (3R)-3-Hydroxytetradecanoyl-[acyl-carrier protein] <=> trans-Tetradec-2-enoyl-[acp] + H2O (R04568, EC 4.2.1.59). Catalysed by 3-hydroxyacyl-[acyl-carrier-protein] dehydratase: Daud_2093.
Step 24: trans-Tetradec-2-enoyl-[acp] <=> Tetradecanoyl-[acp]. Tetradecanoyl-[acp] + NAD+ <=> trans-Tetradec-2-enoyl-[acp] + NADH + H+ (R04966, EC 1.3.1.9). Catalysed by enoyl-[acyl-carrier protein] reductase II: Daud_0640.
Step 25: Tetradecanoyl-[acp] + Malonyl-[acyl-carrier protein] <=> 3-Oxohexadecanoyl-[acp]. Tetradecanoyl-[acp] + Malonyl-[acyl-carrier protein] <=> 3-Oxohexadecanoyl-[acp] + CO2 + Acyl-carrier protein (R04968, EC 2.3.1.179). Catalysed by 3-oxoacyl-[acyl-carrier-protein] synthase II: Daud_0644, Daud_0674.
Step 26: 3-Oxohexadecanoyl-[acp] <=> (3R)-3-Hydroxypalmitoyl-[acyl-carrier protein]. (3R)-3-Hydroxypalmitoyl-[acyl-carrier protein] + NADP+ <=> 3-Oxohexadecanoyl-[acp] + NADPH + H+ (R04543, EC 1.1.1.100). Catalysed by 3-oxoacyl-[acyl-carrier protein] reductase: Daud_0642.
Step 27: (3R)-3-Hydroxypalmitoyl-[acyl-carrier protein] <=> trans-Hexadec-2-enoyl-[acp]. (3R)-3-Hydroxypalmitoyl-[acyl-carrier protein] <=> trans-Hexadec-2-enoyl-[acp] + H2O (R04544, EC 4.2.1.59). Catalysed by 3-hydroxyacyl-[acyl-carrier-protein] dehydratase: Daud_2093.
Step 28: trans-Hexadec-2-enoyl-[acp] <=> Hexadecanoyl-[acp]. Hexadecanoyl-[acp] + NAD+ <=> trans-Hexadec-2-enoyl-[acp] + NADH + H+ (R04969, EC 1.3.1.9). Catalysed by enoyl-[acyl-carrier protein] reductase II: Daud_0640.

## Valine/isoleucine biosynthesis, pyruvate => valine / 2-oxobutanoate => isoleucine (module M00019, complete in this genome)
Step 1: Pyruvate <=> (S)-2-Acetolactate. (S)-2-Acetolactate + CO2 <=> 2 Pyruvate (R00226, EC 2.2.1.6). Catalysed by acetolactate synthase I/II/III large subunit: Daud_0352; acetolactate synthase I/III small subunit: Daud_0353.
Step 2: (S)-2-Acetolactate <=> 3-Hydroxy-3-methyl-2-oxobutanoic acid (R05071, EC 1.1.1.86). Catalysed by ketol-acid reductoisomerase: Daud_0354.
Step 3: 3-Hydroxy-3-methyl-2-oxobutanoic acid => (R)-2,3-Dihydroxy-3-methylbutanoate. (R)-2,3-Dihydroxy-3-methylbutanoate + NADP+ <=> 3-Hydroxy-3-methyl-2-oxobutanoic acid + NADPH + H+ (R04440, EC 1.1.1.86). Catalysed by ketol-acid reductoisomerase: Daud_0354.
- Alternative to steps 2-3: (S)-2-Acetolactate => (R)-2,3-Dihydroxy-3-methylbutanoate. (R)-2,3-Dihydroxy-3-methylbutanoate + NADP+ <=> (S)-2-Acetolactate + NADPH + H+ (R04439, EC 1.1.1.86). Catalysed by ketol-acid reductoisomerase: Daud_0354.
Step 4: (R)-2,3-Dihydroxy-3-methylbutanoate <=> 3-Methyl-2-oxobutanoic acid. (R)-2,3-Dihydroxy-3-methylbutanoate <=> 3-Methyl-2-oxobutanoic acid + H2O (R04441, EC 4.2.1.9). Catalysed by dihydroxy-acid dehydratase: Daud_0540.
Step 5: 3-Methyl-2-oxobutanoic acid <=> L-Valine. L-Valine + 2-Oxoglutarate <=> 3-Methyl-2-oxobutanoic acid + L-Glutamate (R01214, EC 2.6.1.42). Catalysed by branched-chain amino acid aminotransferase: Daud_0351, Daud_2032.
Step 6: New starting compound: 2-Oxobutanoate <=> (S)-2-Aceto-2-hydroxybutanoate. Pyruvate + 2-Oxobutanoate <=> (S)-2-Aceto-2-hydroxybutanoate + CO2 (R08648, EC 2.2.1.6). Catalysed by acetolactate synthase I/II/III large subunit: Daud_0352; acetolactate synthase I/III small subunit: Daud_0353.
Step 7: (S)-2-Aceto-2-hydroxybutanoate <=> (R)-3-Hydroxy-3-methyl-2-oxopentanoate (R05069, EC 1.1.1.86). Catalysed by ketol-acid reductoisomerase: Daud_0354.
Step 8: (R)-3-Hydroxy-3-methyl-2-oxopentanoate => (R)-2,3-Dihydroxy-3-methylpentanoate. (R)-2,3-Dihydroxy-3-methylpentanoate + NADP+ <=> (R)-3-Hydroxy-3-methyl-2-oxopentanoate + NADPH + H+ (R05068, EC 1.1.1.86). Catalysed by ketol-acid reductoisomerase: Daud_0354.
Step 9: (R)-2,3-Dihydroxy-3-methylpentanoate <=> (S)-3-Methyl-2-oxopentanoic acid. (R)-2,3-Dihydroxy-3-methylpentanoate <=> (S)-3-Methyl-2-oxopentanoic acid + H2O (R05070, EC 4.2.1.9). Catalysed by dihydroxy-acid dehydratase: Daud_0540.
Step 10: (S)-3-Methyl-2-oxopentanoic acid <=> L-Isoleucine. L-Isoleucine + 2-Oxoglutarate <=> (S)-3-Methyl-2-oxopentanoic acid + L-Glutamate (R02199, EC 2.6.1.42). Catalysed by branched-chain amino acid aminotransferase: Daud_0351, Daud_2032.

## De novo purine biosynthesis, PRPP + glutamine => IMP (module M00048, complete in this genome)
Step 1: 5-Phospho-alpha-D-ribose 1-diphosphate + L-Glutamine <=> 5-Phosphoribosylamine. 5-Phosphoribosylamine + Diphosphate + L-Glutamate <=> L-Glutamine + 5-Phospho-alpha-D-ribose 1-diphosphate + H2O (R01072, EC 2.4.2.14). Catalysed by amidophosphoribosyltransferase: Daud_1632.
Step 2: 5-Phosphoribosylamine <=> 5'-Phosphoribosylglycinamide. ATP + 5-Phosphoribosylamine + Glycine <=> ADP + Orthophosphate + 5'-Phosphoribosylglycinamide (R04144, EC 6.3.4.13). Catalysed by phosphoribosylamine---glycine ligase: Daud_1628.
Step 3: 5'-Phosphoribosylglycinamide <=> 5'-Phosphoribosyl-N-formylglycinamide. 10-Formyltetrahydrofolate + 5'-Phosphoribosylglycinamide <=> Tetrahydrofolate + 5'-Phosphoribosyl-N-formylglycinamide (R04325, EC 2.1.2.2). Catalysed by phosphoribosylglycinamide formyltransferase 1: Daud_1630.
Step 4: 5'-Phosphoribosyl-N-formylglycinamide <=> 2-(Formamido)-N1-(5'-phosphoribosyl)acetamidine. ATP + 5'-Phosphoribosyl-N-formylglycinamide + L-Glutamine + H2O <=> ADP + Orthophosphate + 2-(Formamido)-N1-(5'-phosphoribosyl)acetamidine + L-Glutamate (R04463, EC 6.3.5.3). Catalysed by phosphoribosylformylglycinamidine synthase subunit PurQ / glutaminase: Daud_1169; phosphoribosylformylglycinamidine synthase subunit PurSL: Daud_1170.
Step 5: 2-(Formamido)-N1-(5'-phosphoribosyl)acetamidine <=> Aminoimidazole ribotide. ATP + 2-(Formamido)-N1-(5'-phosphoribosyl)acetamidine <=> ADP + Orthophosphate + Aminoimidazole ribotide (R04208, EC 6.3.3.1). Catalysed by phosphoribosylformylglycinamidine cyclo-ligase: Daud_1631.
Step 6: Aminoimidazole ribotide <=> 5-Carboxyamino-1-(5-phospho-D-ribosyl)imidazole. ATP + Aminoimidazole ribotide + HCO3- <=> ADP + Orthophosphate + 5-Carboxyamino-1-(5-phospho-D-ribosyl)imidazole (R07404, EC 6.3.4.18). Catalysed by 5-(carboxyamino)imidazole ribonucleotide synthase: Daud_1972.
Step 7: 5-Carboxyamino-1-(5-phospho-D-ribosyl)imidazole <=> 1-(5-Phospho-D-ribosyl)-5-amino-4-imidazolecarboxylate (R07405, EC 5.4.99.18). Catalysed by 5-(carboxyamino)imidazole ribonucleotide mutase: Daud_1973.
Step 8: 1-(5-Phospho-D-ribosyl)-5-amino-4-imidazolecarboxylate <=> 1-(5'-Phosphoribosyl)-5-amino-4-(N-succinocarboxamide)-imidazole. ATP + 1-(5-Phospho-D-ribosyl)-5-amino-4-imidazolecarboxylate + L-Aspartate <=> ADP + Orthophosphate + 1-(5'-Phosphoribosyl)-5-amino-4-(N-succinocarboxamide)-imidazole (R04591, EC 6.3.2.6). Catalysed by phosphoribosylaminoimidazole-succinocarboxamide synthase: Daud_1633.
Step 9: 1-(5'-Phosphoribosyl)-5-amino-4-(N-succinocarboxamide)-imidazole <=> 1-(5'-Phosphoribosyl)-5-amino-4-imidazolecarboxamide. 1-(5'-Phosphoribosyl)-5-amino-4-(N-succinocarboxamide)-imidazole <=> Fumarate + 1-(5'-Phosphoribosyl)-5-amino-4-imidazolecarboxamide (R04559, EC 4.3.2.2). Catalysed by adenylosuccinate lyase: Daud_1634.
Step 10: 1-(5'-Phosphoribosyl)-5-amino-4-imidazolecarboxamide <=> 1-(5'-Phosphoribosyl)-5-formamido-4-imidazolecarboxamide. 10-Formyltetrahydrofolate + 1-(5'-Phosphoribosyl)-5-amino-4-imidazolecarboxamide <=> Tetrahydrofolate + 1-(5'-Phosphoribosyl)-5-formamido-4-imidazolecarboxamide (R04560, EC 2.1.2.3). Catalysed by phosphoribosylaminoimidazolecarboxamide formyltransferase / IMP cyclohydrolase: Daud_1629.
Step 11: 1-(5'-Phosphoribosyl)-5-formamido-4-imidazolecarboxamide <=> IMP. IMP + H2O <=> 1-(5'-Phosphoribosyl)-5-formamido-4-imidazolecarboxamide (R01127, EC 3.5.4.10). Catalysed by phosphoribosylaminoimidazolecarboxamide formyltransferase / IMP cyclohydrolase: Daud_1629.

## Histidine biosynthesis, PRPP => histidine (module M00026, complete in this genome)
Step 1: 5-Phospho-alpha-D-ribose 1-diphosphate <=> 1-(5-Phospho-D-ribosyl)-ATP. 1-(5-Phospho-D-ribosyl)-ATP + Diphosphate <=> ATP + 5-Phospho-alpha-D-ribose 1-diphosphate (R01071, EC 2.4.2.17). Catalysed by ATP phosphoribosyltransferase: Daud_0083.
Step 2: 1-(5-Phospho-D-ribosyl)-ATP <=> Phosphoribosyl-AMP. 1-(5-Phospho-D-ribosyl)-ATP + H2O <=> Phosphoribosyl-AMP + Diphosphate (R04035, EC 3.6.1.31). Catalysed by phosphoribosyl-AMP cyclohydrolase / phosphoribosyl-ATP pyrophosphohydrolase: Daud_1621.
Step 3: Phosphoribosyl-AMP <=> 5-(5-Phospho-D-ribosylaminoformimino)-1-(5-phosphoribosyl)-imidazole-4-carboxamide. Phosphoribosyl-AMP + H2O <=> 5-(5-Phospho-D-ribosylaminoformimino)-1-(5-phosphoribosyl)-imidazole-4-carboxamide (R04037, EC 3.5.4.19). Catalysed by phosphoribosyl-AMP cyclohydrolase / phosphoribosyl-ATP pyrophosphohydrolase: Daud_1621.
Step 4: 5-(5-Phospho-D-ribosylaminoformimino)-1-(5-phosphoribosyl)-imidazole-4-carboxamide <=> N-(5'-Phospho-D-1'-ribulosylformimino)-5-amino-1-(5''-phospho-D-ribosyl)-4-imidazolecarboxamide (R04640, EC 5.3.1.16). Catalysed by phosphoribosylformimino-5-aminoimidazole carboxamide ribotide isomerase: Daud_1623.
Step 5: N-(5'-Phospho-D-1'-ribulosylformimino)-5-amino-1-(5''-phospho-D-ribosyl)-4-imidazolecarboxamide <=> D-erythro-1-(Imidazol-4-yl)glycerol 3-phosphate. N-(5'-Phospho-D-1'-ribulosylformimino)-5-amino-1-(5''-phospho-D-ribosyl)-4-imidazolecarboxamide + L-Glutamine <=> D-erythro-1-(Imidazol-4-yl)glycerol 3-phosphate + 1-(5'-Phosphoribosyl)-5-amino-4-imidazolecarboxamide + L-Glutamate (R04558, EC 4.3.2.10). Catalysed by imidazole glycerol-phosphate synthase subunit HisF: Daud_1622; imidazole glycerol-phosphate synthase subunit HisH: Daud_1624.
Step 6: D-erythro-1-(Imidazol-4-yl)glycerol 3-phosphate <=> 3-(Imidazol-4-yl)-2-oxopropyl phosphate. D-erythro-1-(Imidazol-4-yl)glycerol 3-phosphate <=> 3-(Imidazol-4-yl)-2-oxopropyl phosphate + H2O (R03457, EC 4.2.1.19). Catalysed by imidazoleglycerol-phosphate dehydratase: Daud_1625.
Step 7: 3-(Imidazol-4-yl)-2-oxopropyl phosphate <=> L-Histidinol phosphate. L-Histidinol phosphate + 2-Oxoglutarate <=> 3-(Imidazol-4-yl)-2-oxopropyl phosphate + L-Glutamate (R03243, EC 2.6.1.9). Catalysed by histidinol-phosphate aminotransferase: Daud_1184, Daud_1626.
Step 8: L-Histidinol phosphate <=> L-Histidinol. L-Histidinol phosphate + H2O <=> L-Histidinol + Orthophosphate (R03013, EC 3.1.3.15). Catalysed by histidinol-phosphatase (PHP family): Daud_1449.
Step 9: L-Histidinol <=> L-Histidinal. L-Histidinol + NAD+ <=> L-Histidinal + NADH + H+ (R03012, EC 1.1.1.23). Catalysed by histidinol dehydrogenase: Daud_1627.
Step 10: L-Histidinal <=> L-Histidine. L-Histidinal + H2O + NAD+ <=> L-Histidine + NADH + H+ (R01163, EC 1.1.1.23). Catalysed by histidinol dehydrogenase: Daud_1627.

## Glycolysis (Embden-Meyerhof pathway), glucose => pyruvate (module M00001, complete in this genome)
Step 1: alpha-D-Glucose <=> alpha-D-Glucose 6-phosphate. ATP + alpha-D-Glucose <=> ADP + alpha-D-Glucose 6-phosphate (R01786, EC 2.7.1.2). Catalysed by glucokinase: Daud_0297.
Step 2: alpha-D-Glucose 6-phosphate <=> D-Fructose 6-phosphate (R13199, EC 5.3.1.9). Catalysed by glucose/mannose-6-phosphate isomerase: Daud_0299.
Step 3: D-Fructose 6-phosphate <=> D-Fructose 1,6-bisphosphate. ATP + D-Fructose 6-phosphate <=> ADP + D-Fructose 1,6-bisphosphate (R00756, EC 2.7.1.11). Catalysed by 6-phosphofructokinase 1: Daud_1055; ATP-dependent phosphofructokinase / diphosphate-dependent phosphofructokinase: Daud_1116.
Step 4: D-Fructose 1,6-bisphosphate <=> Glycerone phosphate + D-Glyceraldehyde 3-phosphate (R01068, EC 4.1.2.13). Catalysed by fructose 1,6-bisphosphate aldolase/phosphatase: Daud_1839; fructose-bisphosphate aldolase, class II: Daud_2175.
Step 5: Glycerone phosphate <=> D-Glyceraldehyde 3-phosphate. D-Glyceraldehyde 3-phosphate <=> Glycerone phosphate (R01015, EC 5.3.1.1). Catalysed by triosephosphate isomerase (TIM): Daud_0304.
Step 6: D-Glyceraldehyde 3-phosphate <=> 3-Phospho-D-glyceroyl phosphate. D-Glyceraldehyde 3-phosphate + Orthophosphate + NAD+ <=> 3-Phospho-D-glyceroyl phosphate + NADH + H+ (R01061, EC 1.2.1.12). Catalysed by glyceraldehyde 3-phosphate dehydrogenase (phosphorylating): Daud_0302, Daud_0881, Daud_1270.
Step 7: 3-Phospho-D-glyceroyl phosphate <=> 3-Phospho-D-glycerate. ATP + 3-Phospho-D-glycerate <=> ADP + 3-Phospho-D-glyceroyl phosphate (R01512, EC 2.7.2.3). Catalysed by phosphoglycerate kinase: Daud_0303.
Step 8: 3-Phospho-D-glycerate <=> 2-Phospho-D-glycerate. 2-Phospho-D-glycerate <=> 3-Phospho-D-glycerate (R01518, EC 5.4.2.12). Catalysed by 2,3-bisphosphoglycerate-independent phosphoglycerate mutase: Daud_0305; 2,3-bisphosphoglycerate-independent phosphoglycerate mutase: Daud_1058.
Step 9: 2-Phospho-D-glycerate <=> Phosphoenolpyruvate. 2-Phospho-D-glycerate <=> Phosphoenolpyruvate + H2O (R00658, EC 4.2.1.11). Catalysed by enolase 1/2/3: Daud_0306.
Step 10: Phosphoenolpyruvate <=> Pyruvate. ATP + Pyruvate <=> ADP + Phosphoenolpyruvate (R00200, EC 2.7.1.40). Catalysed by pyruvate kinase: Daud_1056.

## Lysine biosynthesis, DAP aminotransferase pathway, aspartate => lysine (module M00527, complete in this genome)
Step 1: L-Aspartate <=> 4-Phospho-L-aspartate. ATP + L-Aspartate <=> ADP + 4-Phospho-L-aspartate (R00480, EC 2.7.2.4). Catalysed by aspartate kinase: Daud_1075.
Step 2: 4-Phospho-L-aspartate <=> L-Aspartate 4-semialdehyde. L-Aspartate 4-semialdehyde + Orthophosphate + NADP+ <=> 4-Phospho-L-aspartate + NADPH + H+ (R02291, EC 1.2.1.11). Catalysed by aspartate-semialdehyde dehydrogenase: Daud_0945.
Step 3: L-Aspartate 4-semialdehyde <=> (2S,4S)-4-Hydroxy-2,3,4,5-tetrahydrodipicolinate. L-Aspartate 4-semialdehyde + Pyruvate <=> (2S,4S)-4-Hydroxy-2,3,4,5-tetrahydrodipicolinate + H2O (R10147, EC 4.3.3.7). Catalysed by 4-hydroxy-tetrahydrodipicolinate synthase: Daud_0946.
Step 4: (2S,4S)-4-Hydroxy-2,3,4,5-tetrahydrodipicolinate <=> 2,3,4,5-Tetrahydrodipicolinate. 2,3,4,5-Tetrahydrodipicolinate + NAD+ + H2O <=> (2S,4S)-4-Hydroxy-2,3,4,5-tetrahydrodipicolinate + NADH + H+ (R04198, EC 1.17.1.8). Catalysed by 4-hydroxy-tetrahydrodipicolinate reductase: Daud_0942. Alternatively: 2,3,4,5-Tetrahydrodipicolinate + NADP+ + H2O <=> (2S,4S)-4-Hydroxy-2,3,4,5-tetrahydrodipicolinate + NADPH + H+ (R04199, EC 1.17.1.8). Catalysed by 4-hydroxy-tetrahydrodipicolinate reductase: Daud_0942.
Step 5: 2,3,4,5-Tetrahydrodipicolinate <=> LL-2,6-Diaminoheptanedioate. LL-2,6-Diaminoheptanedioate + 2-Oxoglutarate <=> 2,3,4,5-Tetrahydrodipicolinate + L-Glutamate + H2O (R07613, EC 2.6.1.83). Catalysed by LL-diaminopimelate aminotransferase: Daud_1603.
Step 6: LL-2,6-Diaminoheptanedioate <=> meso-2,6-Diaminoheptanedioate (R02735, EC 5.1.1.7). Catalysed by diaminopimelate epimerase: Daud_1604.
Step 7: meso-2,6-Diaminoheptanedioate <=> L-Lysine. meso-2,6-Diaminoheptanedioate <=> L-Lysine + CO2 (R00451, EC 4.1.1.20). Catalysed by diaminopimelate decarboxylase: Daud_1204.

## Gluconeogenesis, oxaloacetate => fructose-6P (module M00003, complete in this genome)
Step 1: Oxaloacetate <=> Phosphoenolpyruvate. ATP + Oxaloacetate <=> ADP + Phosphoenolpyruvate + CO2 (R00341, EC 4.1.1.49). Catalysed by phosphoenolpyruvate carboxykinase (ATP): Daud_1563.
Step 2: Phosphoenolpyruvate <=> 2-Phospho-D-glycerate. Reaction R00658 (Daud_0306), as in step 9 of module M00001.
Step 3: 2-Phospho-D-glycerate <=> 3-Phospho-D-glycerate. Reaction R01518 (Daud_0305, Daud_1058), as in step 8 of module M00001.
Step 4: 3-Phospho-D-glycerate <=> 3-Phospho-D-glyceroyl phosphate. Reaction R01512 (Daud_0303), as in step 7 of module M00001.
Step 5: 3-Phospho-D-glyceroyl phosphate <=> D-Glyceraldehyde 3-phosphate. Reaction R01061 (Daud_0302, Daud_0881, Daud_1270), as in step 6 of module M00001.
Step 6: D-Glyceraldehyde 3-phosphate <=> Glycerone phosphate. Reaction R01015 (Daud_0304), as in step 5 of module M00001.
Step 7: Glycerone phosphate + D-Glyceraldehyde 3-phosphate <=> D-Fructose 1,6-bisphosphate. Reaction R01068 (Daud_1839, Daud_2175), as in step 4 of module M00001.
Step 8: D-Fructose 1,6-bisphosphate <=> D-Fructose 6-phosphate. D-Fructose 1,6-bisphosphate + H2O <=> D-Fructose 6-phosphate + Orthophosphate (R00762, EC 3.1.3.11). Catalysed by fructose 1,6-bisphosphate aldolase/phosphatase: Daud_1839.

## Reductive acetyl-CoA pathway (Wood-Ljungdahl pathway) (module M00377, complete in this genome)
Step 1: CO2 <=> CO. CO + H2O + 2 Oxidized ferredoxin <=> CO2 + 2 Reduced ferredoxin + 2 H+ (R07157, EC 1.2.7.4). Catalysed by anaerobic carbon-monoxide dehydrogenase, CODH/ACS complex subunit alpha: Daud_0105; anaerobic carbon-monoxide dehydrogenase, CODH/ACS complex subunit epsilon: Daud_0106; anaerobic carbon-monoxide dehydrogenase catalytic subunit: Daud_0870.
Step 2: From the substrate of step 1: CO2 <=> Formate. Formate + NADP+ <=> CO2 + NADPH + H+ (R00134, EC 1.17.1.10). Catalysed by formate dehydrogenase (NADP+) alpha subunit: Daud_0104.
Step 3: Formate + Tetrahydrofolate <=> 10-Formyltetrahydrofolate. Tetrahydrofolate + Formate + ATP <=> ADP + Orthophosphate + 10-Formyltetrahydrofolate (R00943, EC 6.3.4.3). Catalysed by formate--tetrahydrofolate ligase: Daud_0089, Daud_0118.
Step 4: 10-Formyltetrahydrofolate <=> 5,10-Methenyltetrahydrofolate. 5,10-Methenyltetrahydrofolate + H2O <=> 10-Formyltetrahydrofolate + H+ (R01655, EC 3.5.4.9). Catalysed by methylenetetrahydrofolate dehydrogenase (NADP+) / methenyltetrahydrofolate cyclohydrolase: Daud_0103, Daud_1022; methenyltetrahydrofolate cyclohydrolase: Daud_1023.
Step 5: 5,10-Methenyltetrahydrofolate <=> 5,10-Methylenetetrahydrofolate. 5,10-Methylenetetrahydrofolate + NADP+ <=> 5,10-Methenyltetrahydrofolate + NADPH (R01220, EC 1.5.1.5). Catalysed by methylenetetrahydrofolate dehydrogenase (NADP+) / methenyltetrahydrofolate cyclohydrolase: Daud_0103, Daud_1022.
Step 6: 5,10-Methylenetetrahydrofolate <=> 5-Methyltetrahydrofolate. 5-Methyltetrahydrofolate + NAD+ <=> 5,10-Methylenetetrahydrofolate + NADH + H+ (R07168, EC 1.5.1.54). Catalysed by methylenetetrahydrofolate reductase (NADH): Daud_0117, Daud_0880.
Step 7: CO + 5-Methyltetrahydrofolate => Tetrahydrofolate + Acetyl-CoA. 5-Methyltetrahydrofolate + Co(I) corrinoid protein + H+ <=> Methyl-Co(III) corrinoid protein + Tetrahydrofolate (R02289, EC 2.1.1.258). Catalysed by 5-methyltetrahydrofolate corrinoid/iron sulfur protein methyltransferase: Daud_0113, Daud_0876. Then: Acetyl-CoA + Co(I) corrinoid protein + H+ <=> CO + Methyl-Co(III) corrinoid protein + CoA (R08433, EC 2.3.1.169). Catalysed by acetyl-CoA synthase: Daud_0871. Alternatively: Tetrahydrofolate + Acetyl-CoA <=> 5-Methyltetrahydrofolate + CoA + CO (R10243, EC 2.1.1.258, 2.3.1.169). Catalysed by acetyl-CoA decarbonylase/synthase, CODH/ACS complex subunit delta: Daud_0114, Daud_0875; acetyl-CoA decarbonylase/synthase, CODH/ACS complex subunit gamma: Daud_0112, Daud_0872; acetyl-CoA synthase: Daud_0871; 5-methyltetrahydrofolate corrinoid/iron sulfur protein methyltransferase: Daud_0113, Daud_0876.

## Siroheme biosynthesis, glutamyl-tRNA => siroheme (module M00846, complete in this genome)
Step 1: L-Glutamyl-tRNA(Glu) <=> (S)-4-Amino-5-oxopentanoate. L-Glutamyl-tRNA(Glu) + NADPH + H+ <=> (S)-4-Amino-5-oxopentanoate + tRNA(Glu) + NADP+ (R04109, EC 1.2.1.70). Catalysed by glutamyl-tRNA reductase: Daud_1348.
Step 2: (S)-4-Amino-5-oxopentanoate <=> 5-Aminolevulinate. 5-Aminolevulinate <=> (S)-4-Amino-5-oxopentanoate (R02272, EC 5.4.3.8). Catalysed by glutamate-1-semialdehyde 2,1-aminomutase: Daud_1340.
Step 3: 5-Aminolevulinate <=> Porphobilinogen. 2 5-Aminolevulinate <=> Porphobilinogen + 2 H2O (R00036, EC 4.2.1.24). Catalysed by porphobilinogen synthase: Daud_1344.
Step 4: Porphobilinogen <=> Hydroxymethylbilane. 4 Porphobilinogen + H2O <=> Hydroxymethylbilane + 4 Ammonia (R00084, EC 2.5.1.61). Catalysed by hydroxymethylbilane synthase: Daud_1347.
Step 5: Hydroxymethylbilane <=> Uroporphyrinogen III. Hydroxymethylbilane <=> Uroporphyrinogen III + H2O (R03165, EC 4.2.1.75). Catalysed by uroporphyrinogen III methyltransferase / synthase: Daud_1346.
Step 6: Uroporphyrinogen III <=> Precorrin 2. 2 S-Adenosyl-L-methionine + Uroporphyrinogen III <=> 2 S-Adenosyl-L-homocysteine + Precorrin 2 (R03194, EC 2.1.1.107). Catalysed by uroporphyrinogen III methyltransferase / synthase: Daud_1346.
Step 7: Precorrin 2 <=> Sirohydrochlorin. Precorrin 2 + NAD+ <=> Sirohydrochlorin + NADH + H+ (R03947, EC 1.3.1.76). Catalysed by precorrin-2 dehydrogenase: Daud_1349.
Step 8: Sirohydrochlorin <=> Siroheme. Siroheme + 2 H+ <=> Fe2+ + Sirohydrochlorin (R02864, EC 4.99.1.4). Catalysed by sirohydrochlorin ferrochelatase: Daud_1857.

## Shikimate pathway, phosphoenolpyruvate + erythrose-4P => chorismate (module M00022, complete in this genome)
Step 1: Phosphoenolpyruvate + D-Erythrose 4-phosphate <=> 2-Dehydro-3-deoxy-D-arabino-heptonate 7-phosphate. Phosphoenolpyruvate + D-Erythrose 4-phosphate + H2O <=> 2-Dehydro-3-deoxy-D-arabino-heptonate 7-phosphate + Orthophosphate (R01826, EC 2.5.1.54). Catalysed by 3-deoxy-7-phosphoheptulonate synthase: Daud_1183, Daud_1905.
Step 2: 2-Dehydro-3-deoxy-D-arabino-heptonate 7-phosphate <=> 3-Dehydroquinate. 2-Dehydro-3-deoxy-D-arabino-heptonate 7-phosphate <=> 3-Dehydroquinate + Orthophosphate (R03083, EC 4.2.3.4). Catalysed by 3-dehydroquinate synthase: Daud_0990.
Step 3: 3-Dehydroquinate <=> 3-Dehydroshikimate. 3-Dehydroquinate <=> 3-Dehydroshikimate + H2O (R03084, EC 4.2.1.10). Catalysed by 3-dehydroquinate dehydratase II: Daud_1003.
Step 4: 3-Dehydroshikimate <=> Shikimate. Shikimate + NADP+ <=> 3-Dehydroshikimate + NADPH + H+ (R02413, EC 1.1.1.25). Catalysed by shikimate dehydrogenase: Daud_0987.
Step 5: Shikimate <=> Shikimate 3-phosphate. ATP + Shikimate <=> ADP + Shikimate 3-phosphate (R02412, EC 2.7.1.71). Catalysed by shikimate kinase: Daud_0989.
Step 6: Shikimate 3-phosphate <=> 5-O-(1-Carboxyvinyl)-3-phosphoshikimate. Phosphoenolpyruvate + Shikimate 3-phosphate <=> Orthophosphate + 5-O-(1-Carboxyvinyl)-3-phosphoshikimate (R03460, EC 2.5.1.19). Catalysed by 3-phosphoshikimate 1-carboxyvinyltransferase: Daud_1181.
Step 7: 5-O-(1-Carboxyvinyl)-3-phosphoshikimate <=> Chorismate. 5-O-(1-Carboxyvinyl)-3-phosphoshikimate <=> Chorismate + Orthophosphate (R01714, EC 4.2.3.5). Catalysed by chorismate synthase: Daud_0988.

## UDP-MurNAc biosynthesis, Fru-6P => UDP-MurNAc (module M00995, complete in this genome)
Step 1: D-Fructose 6-phosphate <=> D-Glucosamine 6-phosphate. L-Glutamine + D-Fructose 6-phosphate <=> L-Glutamate + D-Glucosamine 6-phosphate (R00768, EC 2.6.1.16). Catalysed by glutamine---fructose-6-phosphate transaminase (isomerizing): Daud_0360.
Step 2: D-Glucosamine 6-phosphate <=> alpha-D-Glucosamine 1-phosphate. alpha-D-Glucosamine 1-phosphate <=> D-Glucosamine 6-phosphate (R02060, EC 5.4.2.10). Catalysed by phosphoglucosamine mutase: Daud_0359.
Step 3: alpha-D-Glucosamine 1-phosphate <=> N-Acetyl-alpha-D-glucosamine 1-phosphate. Acetyl-CoA + alpha-D-Glucosamine 1-phosphate <=> CoA + N-Acetyl-alpha-D-glucosamine 1-phosphate (R05332, EC 2.3.1.157). Catalysed by bifunctional UDP-N-acetylglucosamine pyrophosphorylase / glucosamine-1-phosphate N-acetyltransferase: Daud_0068.
